One subsystem of AGORA2 Enterococcus faecium E1573, a genome-scale metabolic model of Enterococcus faecium E1573, version 2.01: 4 reactions and 4 genes.

1. Adenine Phosphoribosyltransferase, EC 2.4.2.7, 2.4.2.8
   Adenine + 5-Phospho-alpha-D-ribose 1-diphosphate => AMP + Diphosphate  (cytosol)
   Genes: OI5_RS15855

2. Guanine Phosphoribosyltransferase, EC 2.4.2.22, 2.4.2.7, 2.4.2.8
   Guanine + 5-Phospho-alpha-D-ribose 1-diphosphate => GMP + Diphosphate  (cytosol)
   Genes: OI5_RS11345

3. Hypoxanthine Phosphoribosyltransferase (Hypoxanthine), EC 2.4.2.8
   Hypoxanthine + 5-Phospho-alpha-D-ribose 1-diphosphate => IMP + Diphosphate  (cytosol)
   Genes: OI5_RS11345

4. uracil phosphoribosyltransferase, EC 2.4.2.9
   5-Phospho-alpha-D-ribose 1-diphosphate + uracil => Diphosphate + UMP  (cytosol)
   Genes: OI5_RS16055 and (OI5_RS10035 or OI5_RS16055)

Subsystem: Nucleotide salvage pathway